Terpenoid backbone biosynthesis in Lactobacillus sp. FMNP02
Subsystem of Lactobacillus sp. FMNP02 (Tjmoutinho/Lactobacillus), a genome-scale metabolic model of Lactobacillus sp. FMNP02. It holds 9 reactions and 10 genes.
The model file names no subsystems; reactions are grouped by the subsystem or pathway that their identifiers have in BiGG, VMH, KEGG or MetaCyc, so a group may be only a fragment of its pathway.

1. ATP:(R)-mevalonate 5-phosphotransferase (rxn01607_c), EC 2.7.1.36
   ATP + Mevalonic acid ⇌ ADP + H+ + 5-phosphomevalonate  (cytosol)
   Genes: 1590063_._3_._peg_._686

2. ATP:(R)-5-phosphomevalonate phosphotransferase (rxn02322_c), EC 2.7.4.2
   ATP + H+ + 5-phosphomevalonate ⇌ ADP + 5-diphosphomevalonate  (cytosol)
   Genes: 1590063_._3_._peg_._297

3. ATP:(R)-5-diphosphomevalonate carboxy-lyase (adding ATP; isopentenyl-diphosphate-forming) (rxn00829_c), EC 4.1.1.33
   ATP + 5-diphosphomevalonate → ADP + Phosphate + CO2 + Isopentenyldiphosphate  (cytosol)
   Genes: 1590063_._3_._peg_._687

4. trans,trans-Farnesyl-diphosphate:isopentenyl-diphosphate farnesyltranstransferase (rxn01486_c), EC 2.5.1.29
   Isopentenyldiphosphate + Farnesyldiphosphate → PPi + H+ + Geranylgeranyl diphosphate  (cytosol)
   Genes: (1590063_._3_._peg_._1311 or 1590063_._3_._peg_._1443) or 1590063_._3_._peg_._1442

5. Isopentenyl-diphosphate delta3-delta2-isomerase (rxn00830_c), EC 5.3.3.2
   Isopentenyldiphosphate ⇌ DMAPP  (cytosol)
   Genes: 1590063_._3_._peg_._688

6. Dimethylallyl-diphosphate:isopentenyl-diphosphate (rxn01213_c), EC 2.5.1.1
   Isopentenyldiphosphate + DMAPP → PPi + H+ + Geranyldiphosphate  (cytosol)
   Genes: 1590063_._3_._peg_._849

7. Geranyl-diphosphate:isopentenyl-diphosphate geranyltrans-transferase (rxn01466_c), EC 2.5.1.10
   Isopentenyldiphosphate + Geranyldiphosphate → PPi + H+ + Farnesyldiphosphate  (cytosol)
   Genes: 1590063_._3_._peg_._849 or 1590063_._3_._peg_._849

8. Undecaprenyl diphosphate synthase (rxn09345_c), EC 2.5.1.31
   8 Isopentenyldiphosphate + Farnesyldiphosphate ⇌ 8 PPi + 8 H+ + Bactoprenyl diphosphate  (cytosol)
   Genes: 1590063_._3_._peg_._791

9. (R)-Mevalonate:NAD+ oxidoreductase (CoA-acetylating) (rxn01500_c), EC 1.1.1.88
   2 NAD + CoA + Mevalonic acid ⇌ 2 NADH + 2 H+ + HMG-CoA  (cytosol)
   Genes: 1590063_._3_._peg_._1011